Pantoea.dispersa_9_model (LanCong07/maize): Cell Envelope Biosynthesis, Cellulose Metabolism
Organism: Pantoea dispersa
3 reactions.
The model file names no subsystems; reactions are grouped by the subsystem or pathway that their identifiers have in BiGG, VMH, KEGG or MetaCyc, so a group may be only a fragment of its pathway.

- H2O [cytosol] + 4 UDPglucose [cytosol] -> Cellulose (n=4 repeating units) [periplasm] + 4 H+ [cytosol] + 4 UDP [cytosol]. Cellulose synthase  UDP forming, no gene assigned.
- Cellulose (n=4 repeating units) + H2O -> 2 Cellobiose in the periplasm. Endo 1 4 D glucanase cellolose, no gene assigned.
- Cellobiose + H2O -> 2 D-Glucose in the periplasm. Beta glucosidase  periplasmic, no gene assigned.